Helicobacter_pylori_26695_SEED_model (yw595/SEED): One carbon pool by folate
Organism: Helicobacter pylori 26695
5 reactions and 1 gene.
The model file names no subsystems; reactions are grouped by the subsystem or pathway that their identifiers have in BiGG, VMH, KEGG or MetaCyc, so a group may be only a fragment of its pathway.

reaction | equation | compartment | EC | gene rule | PMID
5,6,7,8-Tetrahydrofolate:NADP+ oxidoreductase | NADP + Tetrahydrofolate <=> NADPH + H+ + Dihydrofolate | cytosol | 1.5.1.3 | unknown gene | -
Formate:tetrahydrofolate ligase (ADP-forming) | ATP + Formate + Tetrahydrofolate <=> ADP + Phosphate + 10-Formyltetrahydrofolate | cytosol | 3.5.4.9 | peg.570 | -
5,10-Methenyltetrahydrofolate 5-hydrolase(decyclizing) | H2O + 5-10-Methenyltetrahydrofolate <=> H+ + 10-Formyltetrahydrofolate | cytosol | 6.3.4.3 | peg.570 | -
5-methyltetrahydrofolate:NAD+ oxidoreductase | NAD + 5-Methyltetrahydrofolate <=> NADH + H+ + 5-10-Methylenetetrahydrofolate | cytosol | 1.5.1.20 | unknown gene | -
5,10-methylenetetrahydrofolate:NADP+ oxidoreductase | NADP + 5-10-Methylenetetrahydrofolate <=> NADPH + 5-10-Methenyltetrahydrofolate | cytosol | 1.5.1.5 | peg.570 | -